One subsystem of 1689.18 (emmamglass/PATHGENN), a genome-scale metabolic model of Bifidobacterium dentium: 9 reactions and 10 genes.
The model file names no subsystems; reactions are grouped by the subsystem or pathway that their identifiers have in BiGG, VMH, KEGG or MetaCyc, so a group may be only a fragment of its pathway.
Gene identifiers with a prefix, such as hde:HDEF_2129, appear to be sequence matches in KEGG and can belong to other species.

1. Glyoxalase Ii, EC 3.1.2.6
   (R)-S-Lactoylglutathione + H2O ⇌ GSH + D-Lactate + H+  (cytosol)
   Genes: hde:HDEF_2129

2. (R)-S-Lactoylglutathione methylglyoxal-lyase (isomerizing), EC 4.4.1.5
   (R)-S-Lactoylglutathione ⇌ 2-Oxopropanal + GSH  (cytosol)
   Genes: bdn:BBDE_1619 or bdn:BBDE_1300

3. 'malic' enzyme, EC 1.1.1.38, 1.1.1.39
   L-Malate + NAD ⇌ NADH + CO2 + Pyruvate  (cytosol)
   Genes: cac:CA_C1589 or pfla:Pflav_080800

4. Pyruvate Formate Lyase, EC 2.3.1.54
   CoA + Pyruvate ⇌ Formate + Acetyl-CoA  (cytosol)
   Genes: bde:BDP_1376

5. Acetyl Adenylate:Coa Acetyltransferase, EC 6.2.1.1
   CoA + Acetyl adenylate ⇌ AMP + Acetyl-CoA + H+  (cytosol)
   Genes: hyb:Q5W_03760

6. L-Lactate Dehydrogenase (Ferricytochrome), EC 1.1.2.3
   2 Cytochrome c3+ + L-Lactate ⇌ 2 Cytochrome c2+ + Pyruvate + 2 H+  (cytosol)
   Genes: spiu:SPICUR_03650

7. NTP:pyruvate O2-phosphotransferase, EC 2.7.1.40
   NTP + Pyruvate ⇌ NDP + Phosphoenolpyruvate + H+  (cytosol)
   Genes: bde:BDP_0904

8. Phosphoenolpyruvate Carboxylase, EC 4.1.1.31
   CO2 + Phosphoenolpyruvate + H2O ⇌ Phosphate + Oxaloacetate + H+  (cytosol)
   Genes: bde:BDP_0023

9. ATP:acetate adenylyltransferase, EC 6.2.1.1
   Acetate + ATP → Acetyl adenylate + PPi  (cytosol)
   Genes: hyb:Q5W_03760

Subsystem: Pyruvate metabolism